One subsystem of Path2Models BMID000000141014, a genome-scale metabolic model of Enterobacter asburiae (strain LF7a): 2 reactions and 1 gene.
The model assigns no subsystems; reactions are grouped by the KEGG pathway of their KEGG reaction, so a group may be only a fragment of its pathway. Arrows are two-way because the pipeline did not curate directions.

- H(+) + UDP + beta-D-GalNAc-(1->4)-[alpha-Neu5Ac-(2->3)]-beta-D-Gal-(1->4)-beta-D-Glc-(1<->1')-Cer ⇌ UDP-N-acetyl-alpha-D-galactosamine + alpha-N-acetylneuraminyl-(2->3)-alpha-D-galactosyl-(1->4)-beta-D-glucosyl-(1<->1)-ceramide in the intracellular. (N-Acetylneuraminyl)-galactosylglucosylceramide N-acetylgalactosaminyltransferase (EC 2.4.1.165, 2.4.1.92), encoded by Entas_0468. KEGG R04584, R04615.
- H2O + beta-D-GalNAc-(1->4)-[alpha-Neu5Ac-(2->3)]-beta-D-Gal-(1->4)-beta-D-Glc-(1<->1')-Cer ⇌ N-acetyl-D-galactosamine + alpha-N-acetylneuraminyl-(2->3)-alpha-D-galactosyl-(1->4)-beta-D-glucosyl-(1<->1)-ceramide in the intracellular. N-Acetyl-D-galactosaminyl-(N-acetylneuraminyl)-D-galactosyl-D- glucosylceramide N-acetylhexosaminohydrolase (EC 3.2.1.52), encoded by Entas_0468. KEGG R04586, R06004.

Subsystem: Glycosphingolipid biosynthesis - ganglio series